Pathway: Metabolic pathways - Antrostomus carolinensis (chuck-will's-widow) (part 1 of 11)
KEGG pathway acar01100
Organism: Antrostomus carolinensis (chuck-will's-widow) (Eukaryotes > Animals > Birds > other Neoaves)
Derived from the reference map by orthology, which does not show that the pathway is active here.
Only part of this genome's gene assignments is listed here.
Class: Pathway map

[Fatty acid biosynthesis, elongation (module M00083, complete in this genome)]
1) Acetyl-[acyl-carrier protein] + Malonyl-[acyl-carrier protein] <=> Acetoacetyl-[acp]. Acetyl-[acyl-carrier protein] + Malonyl-[acyl-carrier protein] <=> Acetoacetyl-[acp] + CO2 + Acyl-carrier protein (R04355, EC 2.3.1.179, 2.3.1.85). Catalysed by fatty acid synthase, animal type: FASN (104517986); 3-oxoacyl-[acyl-carrier-protein] synthase II: OXSM (104519328).
2) Acetoacetyl-[acp] <=> (3R)-3-Hydroxybutanoyl-[acyl-carrier protein]. (3R)-3-Hydroxybutanoyl-[acyl-carrier protein] + NADP+ <=> Acetoacetyl-[acp] + NADPH + H+ (R04533, EC 2.3.1.85, 1.1.1.-). Catalysed by fatty acid synthase, animal type: FASN; carbonyl reductase 4 / 3-oxoacyl-[acyl-carrier protein] reductase beta subunit: CBR4 (104517944).
3) (3R)-3-Hydroxybutanoyl-[acyl-carrier protein] <=> But-2-enoyl-[acyl-carrier protein]. (3R)-3-Hydroxybutanoyl-[acyl-carrier protein] <=> But-2-enoyl-[acyl-carrier protein] + H2O (R04428, EC 2.3.1.85, 4.2.1.-). Catalysed by fatty acid synthase, animal type: FASN; 3-hydroxyacyl-thioester dehydratase, animal type: HTD2 (114818738).
4) But-2-enoyl-[acyl-carrier protein] <=> Butyryl-[acp]. Butyryl-[acp] + NADP+ <=> But-2-enoyl-[acyl-carrier protein] + NADPH + H+ (R04430, EC 2.3.1.85, 1.3.1.-). Catalysed by fatty acid synthase, animal type: FASN; mitochondrial enoyl-[acyl-carrier protein] reductase / trans-2-enoyl-CoA reductase: MECR (104528728).
5) Butyryl-[acp] + Malonyl-[acyl-carrier protein] <=> 3-Oxohexanoyl-[acp]. Butyryl-[acp] + Malonyl-[acyl-carrier protein] <=> 3-Oxohexanoyl-[acp] + CO2 + Acyl-carrier protein (R04952, EC 2.3.1.179, 2.3.1.85). Catalysed by fatty acid synthase, animal type: FASN; 3-oxoacyl-[acyl-carrier-protein] synthase II: OXSM.
6) 3-Oxohexanoyl-[acp] <=> (3R)-3-Hydroxyhexanoyl-[acyl-carrier protein]. (3R)-3-Hydroxyhexanoyl-[acyl-carrier protein] + NADP+ <=> 3-Oxohexanoyl-[acp] + NADPH + H+ (R04953, EC 2.3.1.85, 1.1.1.-). Catalysed by fatty acid synthase, animal type: FASN; carbonyl reductase 4 / 3-oxoacyl-[acyl-carrier protein] reductase beta subunit: CBR4.
7) (3R)-3-Hydroxyhexanoyl-[acyl-carrier protein] <=> trans-Hex-2-enoyl-[acp]. (3R)-3-Hydroxyhexanoyl-[acyl-carrier protein] <=> trans-Hex-2-enoyl-[acp] + H2O (R04954, EC 2.3.1.85, 4.2.1.-). Catalysed by fatty acid synthase, animal type: FASN; 3-hydroxyacyl-thioester dehydratase, animal type: HTD2.
8) trans-Hex-2-enoyl-[acp] <=> Hexanoyl-[acp]. Hexanoyl-[acp] + NADP+ <=> trans-Hex-2-enoyl-[acp] + NADPH + H+ (R04956, EC 2.3.1.85, 1.3.1.-). Catalysed by fatty acid synthase, animal type: FASN; mitochondrial enoyl-[acyl-carrier protein] reductase / trans-2-enoyl-CoA reductase: MECR.
9) Hexanoyl-[acp] + Malonyl-[acyl-carrier protein] <=> 3-Oxooctanoyl-[acp]. Hexanoyl-[acp] + Malonyl-[acyl-carrier protein] <=> 3-Oxooctanoyl-[acp] + CO2 + Acyl-carrier protein (R04957, EC 2.3.1.179, 2.3.1.85). Catalysed by fatty acid synthase, animal type: FASN; 3-oxoacyl-[acyl-carrier-protein] synthase II: OXSM.
10) 3-Oxooctanoyl-[acp] <=> (3R)-3-Hydroxyoctanoyl-[acyl-carrier protein]. (3R)-3-Hydroxyoctanoyl-[acyl-carrier protein] + NADP+ <=> 3-Oxooctanoyl-[acp] + NADPH + H+ (R04536, EC 2.3.1.85, 1.1.1.-). Catalysed by fatty acid synthase, animal type: FASN; carbonyl reductase 4 / 3-oxoacyl-[acyl-carrier protein] reductase beta subunit: CBR4.
11) (3R)-3-Hydroxyoctanoyl-[acyl-carrier protein] <=> trans-Oct-2-enoyl-[acp]. (3R)-3-Hydroxyoctanoyl-[acyl-carrier protein] <=> trans-Oct-2-enoyl-[acp] + H2O (R04537, EC 2.3.1.85, 4.2.1.-). Catalysed by fatty acid synthase, animal type: FASN; 3-hydroxyacyl-thioester dehydratase, animal type: HTD2.
12) trans-Oct-2-enoyl-[acp] <=> Octanoyl-[acp]. Octanoyl-[acp] + NADP+ <=> trans-Oct-2-enoyl-[acp] + NADPH + H+ (R04959, EC 2.3.1.85, 1.3.1.-). Catalysed by fatty acid synthase, animal type: FASN; mitochondrial enoyl-[acyl-carrier protein] reductase / trans-2-enoyl-CoA reductase: MECR.
13) Octanoyl-[acp] + Malonyl-[acyl-carrier protein] <=> 3-Oxodecanoyl-[acp]. Octanoyl-[acp] + Malonyl-[acyl-carrier protein] <=> 3-Oxodecanoyl-[acp] + CO2 + Acyl-carrier protein (R04960, EC 2.3.1.179, 2.3.1.85). Catalysed by fatty acid synthase, animal type: FASN; 3-oxoacyl-[acyl-carrier-protein] synthase II: OXSM.
14) 3-Oxodecanoyl-[acp] <=> (3R)-3-Hydroxydecanoyl-[acyl-carrier protein]. (3R)-3-Hydroxydecanoyl-[acyl-carrier protein] + NADP+ <=> 3-Oxodecanoyl-[acp] + NADPH (R04534, EC 2.3.1.85, 1.1.1.-). Catalysed by fatty acid synthase, animal type: FASN; carbonyl reductase 4 / 3-oxoacyl-[acyl-carrier protein] reductase beta subunit: CBR4.
15) (3R)-3-Hydroxydecanoyl-[acyl-carrier protein] <=> trans-Dec-2-enoyl-[acp]. (3R)-3-Hydroxydecanoyl-[acyl-carrier protein] <=> trans-Dec-2-enoyl-[acp] + H2O (R04535, EC 2.3.1.85, 4.2.1.-). Catalysed by fatty acid synthase, animal type: FASN; 3-hydroxyacyl-thioester dehydratase, animal type: HTD2.
16) trans-Dec-2-enoyl-[acp] <=> Decanoyl-[acp]. Decanoyl-[acp] + NADP+ <=> trans-Dec-2-enoyl-[acp] + NADPH + H+ (R04962, EC 2.3.1.85, 1.3.1.-). Catalysed by fatty acid synthase, animal type: FASN; mitochondrial enoyl-[acyl-carrier protein] reductase / trans-2-enoyl-CoA reductase: MECR.
17) Decanoyl-[acp] + Malonyl-[acyl-carrier protein] <=> 3-Oxododecanoyl-[acp]. Decanoyl-[acp] + Malonyl-[acyl-carrier protein] <=> 3-Oxododecanoyl-[acp] + CO2 + Acyl-carrier protein (R04963, EC 2.3.1.179, 2.3.1.85). Catalysed by fatty acid synthase, animal type: FASN; 3-oxoacyl-[acyl-carrier-protein] synthase II: OXSM.
18) 3-Oxododecanoyl-[acp] <=> (3R)-3-Hydroxydodecanoyl-[acyl-carrier protein]. (3R)-3-Hydroxydodecanoyl-[acyl-carrier protein] + NADP+ <=> 3-Oxododecanoyl-[acp] + NADPH + H+ (R04964, EC 2.3.1.85, 1.1.1.-). Catalysed by fatty acid synthase, animal type: FASN; carbonyl reductase 4 / 3-oxoacyl-[acyl-carrier protein] reductase beta subunit: CBR4.
19) (3R)-3-Hydroxydodecanoyl-[acyl-carrier protein] <=> trans-Dodec-2-enoyl-[acp]. (3R)-3-Hydroxydodecanoyl-[acyl-carrier protein] <=> trans-Dodec-2-enoyl-[acp] + H2O (R04965, EC 2.3.1.85, 4.2.1.-). Catalysed by fatty acid synthase, animal type: FASN; 3-hydroxyacyl-thioester dehydratase, animal type: HTD2.
20) trans-Dodec-2-enoyl-[acp] <=> Dodecanoyl-[acyl-carrier protein]. Dodecanoyl-[acyl-carrier protein] + NADP+ <=> trans-Dodec-2-enoyl-[acp] + NADPH + H+ (R04725, EC 2.3.1.85, 1.3.1.-). Catalysed by fatty acid synthase, animal type: FASN; mitochondrial enoyl-[acyl-carrier protein] reductase / trans-2-enoyl-CoA reductase: MECR.
21) Dodecanoyl-[acyl-carrier protein] + Malonyl-[acyl-carrier protein] <=> 3-Oxotetradecanoyl-[acp]. Dodecanoyl-[acyl-carrier protein] + Malonyl-[acyl-carrier protein] <=> 3-Oxotetradecanoyl-[acp] + CO2 + Acyl-carrier protein (R04726, EC 2.3.1.179, 2.3.1.85). Catalysed by fatty acid synthase, animal type: FASN; 3-oxoacyl-[acyl-carrier-protein] synthase II: OXSM.
22) 3-Oxotetradecanoyl-[acp] <=> (3R)-3-Hydroxytetradecanoyl-[acyl-carrier protein]. (3R)-3-Hydroxytetradecanoyl-[acyl-carrier protein] + NADP+ <=> 3-Oxotetradecanoyl-[acp] + NADPH + H+ (R04566, EC 2.3.1.85, 1.1.1.-). Catalysed by fatty acid synthase, animal type: FASN; carbonyl reductase 4 / 3-oxoacyl-[acyl-carrier protein] reductase beta subunit: CBR4.
23) (3R)-3-Hydroxytetradecanoyl-[acyl-carrier protein] <=> trans-Tetradec-2-enoyl-[acp]. (3R)-3-Hydroxytetradecanoyl-[acyl-carrier protein] <=> trans-Tetradec-2-enoyl-[acp] + H2O (R04568, EC 2.3.1.85, 4.2.1.-). Catalysed by fatty acid synthase, animal type: FASN; 3-hydroxyacyl-thioester dehydratase, animal type: HTD2.
24) trans-Tetradec-2-enoyl-[acp] <=> Tetradecanoyl-[acp]. Tetradecanoyl-[acp] + NADP+ <=> trans-Tetradec-2-enoyl-[acp] + NADPH + H+ (R04967, EC 2.3.1.85, 1.3.1.-). Catalysed by fatty acid synthase, animal type: FASN; mitochondrial enoyl-[acyl-carrier protein] reductase / trans-2-enoyl-CoA reductase: MECR.
25) Tetradecanoyl-[acp] + Malonyl-[acyl-carrier protein] <=> 3-Oxohexadecanoyl-[acp]. Tetradecanoyl-[acp] + Malonyl-[acyl-carrier protein] <=> 3-Oxohexadecanoyl-[acp] + CO2 + Acyl-carrier protein (R04968, EC 2.3.1.179, 2.3.1.85). Catalysed by fatty acid synthase, animal type: FASN; 3-oxoacyl-[acyl-carrier-protein] synthase II: OXSM.
26) 3-Oxohexadecanoyl-[acp] <=> (3R)-3-Hydroxypalmitoyl-[acyl-carrier protein]. (3R)-3-Hydroxypalmitoyl-[acyl-carrier protein] + NADP+ <=> 3-Oxohexadecanoyl-[acp] + NADPH + H+ (R04543, EC 2.3.1.85, 1.1.1.-). Catalysed by fatty acid synthase, animal type: FASN; carbonyl reductase 4 / 3-oxoacyl-[acyl-carrier protein] reductase beta subunit: CBR4.
27) (3R)-3-Hydroxypalmitoyl-[acyl-carrier protein] <=> trans-Hexadec-2-enoyl-[acp]. (3R)-3-Hydroxypalmitoyl-[acyl-carrier protein] <=> trans-Hexadec-2-enoyl-[acp] + H2O (R04544, EC 2.3.1.85, 4.2.1.-). Catalysed by fatty acid synthase, animal type: FASN; 3-hydroxyacyl-thioester dehydratase, animal type: HTD2.
28) trans-Hexadec-2-enoyl-[acp] <=> Hexadecanoyl-[acp]. Hexadecanoyl-[acp] + NADP+ <=> trans-Hexadec-2-enoyl-[acp] + NADPH + H+ (R04970, EC 2.3.1.85, 1.3.1.-). Catalysed by fatty acid synthase, animal type: FASN; mitochondrial enoyl-[acyl-carrier protein] reductase / trans-2-enoyl-CoA reductase: MECR.

[beta-Oxidation (module M00087, complete in this genome)]
1) Palmitoyl-CoA <=> trans-Hexadec-2-enoyl-CoA. Palmitoyl-CoA + FAD <=> trans-Hexadec-2-enoyl-CoA + FADH2 (R01279, EC 1.3.3.6, 1.3.8.7, 1.3.8.8). Catalysed by acyl-CoA oxidase: ACOX1 (104527069), ACOX3 (104532136); acyl-CoA dehydrogenase: 104523008; long-chain-acyl-CoA dehydrogenase: ACADL (104518361).
2) trans-Hexadec-2-enoyl-CoA <=> (S)-3-Hydroxyhexadecanoyl-CoA. (S)-3-Hydroxyhexadecanoyl-CoA <=> trans-Hexadec-2-enoyl-CoA + H2O (R04738, EC 4.2.1.17). Catalysed by enoyl-CoA hydratase: ECHS1 (104524847); enoyl-CoA hydratase / 3-hydroxyacyl-CoA dehydrogenase / 3,2-trans-enoyl-CoA isomerase: EHHADH (104519549); enoyl-CoA hydratase / long-chain 3-hydroxyacyl-CoA dehydrogenase: HADHA (104524733).
3) (S)-3-Hydroxyhexadecanoyl-CoA <=> 3-Oxopalmitoyl-CoA. (S)-3-Hydroxyhexadecanoyl-CoA + NAD+ <=> 3-Oxopalmitoyl-CoA + NADH + H+ (R04737, EC 1.1.1.211, 1.1.1.35). Catalysed by enoyl-CoA hydratase / 3-hydroxyacyl-CoA dehydrogenase / 3,2-trans-enoyl-CoA isomerase: EHHADH; enoyl-CoA hydratase / long-chain 3-hydroxyacyl-CoA dehydrogenase: HADHA.
4) 3-Oxopalmitoyl-CoA <=> Tetradecanoyl-CoA + Acetyl-CoA. Tetradecanoyl-CoA + Acetyl-CoA <=> CoA + 3-Oxopalmitoyl-CoA (R03991, EC 2.3.1.16). Catalysed by acetyl-CoA acyltransferase 2: ACAA2 (104525372); acetyl-CoA acyltransferase 1: ACAA1 (104529743).
5) Tetradecanoyl-CoA <=> trans-Tetradec-2-enoyl-CoA. Tetradecanoyl-CoA + FAD <=> trans-Tetradec-2-enoyl-CoA + FADH2 (R03990, EC 1.3.3.6, 1.3.8.7, 1.3.8.8). Catalysed by acyl-CoA oxidase: ACOX1, ACOX3; acyl-CoA dehydrogenase: 104523008; long-chain-acyl-CoA dehydrogenase: ACADL.
6) trans-Tetradec-2-enoyl-CoA <=> (S)-3-Hydroxytetradecanoyl-CoA. (S)-3-Hydroxytetradecanoyl-CoA <=> trans-Tetradec-2-enoyl-CoA + H2O (R04740, EC 4.2.1.17). Catalysed by enoyl-CoA hydratase: ECHS1; enoyl-CoA hydratase / 3-hydroxyacyl-CoA dehydrogenase / 3,2-trans-enoyl-CoA isomerase: EHHADH; enoyl-CoA hydratase / long-chain 3-hydroxyacyl-CoA dehydrogenase: HADHA.
7) (S)-3-Hydroxytetradecanoyl-CoA <=> 3-Oxotetradecanoyl-CoA. (S)-3-Hydroxytetradecanoyl-CoA + NAD+ <=> 3-Oxotetradecanoyl-CoA + NADH (R04739, EC 1.1.1.211, 1.1.1.35). Catalysed by enoyl-CoA hydratase / 3-hydroxyacyl-CoA dehydrogenase / 3,2-trans-enoyl-CoA isomerase: EHHADH; enoyl-CoA hydratase / long-chain 3-hydroxyacyl-CoA dehydrogenase: HADHA.
8) 3-Oxotetradecanoyl-CoA <=> Lauroyl-CoA + Acetyl-CoA. Lauroyl-CoA + Acetyl-CoA <=> CoA + 3-Oxotetradecanoyl-CoA (R03858, EC 2.3.1.16). Catalysed by acetyl-CoA acyltransferase 2: ACAA2; acetyl-CoA acyltransferase 1: ACAA1.
9) Lauroyl-CoA <=> 2-trans-Dodecenoyl-CoA. Lauroyl-CoA + FAD <=> 2-trans-Dodecenoyl-CoA + FADH2 (R03857, EC 1.3.3.6, 1.3.8.7, 1.3.8.8). Catalysed by acyl-CoA oxidase: ACOX1, ACOX3; acyl-CoA dehydrogenase: 104523008; long-chain-acyl-CoA dehydrogenase: ACADL.
10) 2-trans-Dodecenoyl-CoA <=> (S)-3-Hydroxydodecanoyl-CoA. (S)-3-Hydroxydodecanoyl-CoA <=> 2-trans-Dodecenoyl-CoA + H2O (R04170, EC 4.2.1.17). Catalysed by enoyl-CoA hydratase: ECHS1; enoyl-CoA hydratase / 3-hydroxyacyl-CoA dehydrogenase / 3,2-trans-enoyl-CoA isomerase: EHHADH; enoyl-CoA hydratase / long-chain 3-hydroxyacyl-CoA dehydrogenase: HADHA.
11) (S)-3-Hydroxydodecanoyl-CoA <=> 3-Oxododecanoyl-CoA. (S)-3-Hydroxydodecanoyl-CoA + NAD+ <=> 3-Oxododecanoyl-CoA + NADH + H+ (R04741, EC 1.1.1.211, 1.1.1.35). Catalysed by enoyl-CoA hydratase / 3-hydroxyacyl-CoA dehydrogenase / 3,2-trans-enoyl-CoA isomerase: EHHADH; enoyl-CoA hydratase / long-chain 3-hydroxyacyl-CoA dehydrogenase: HADHA.
12) 3-Oxododecanoyl-CoA <=> Decanoyl-CoA + Acetyl-CoA. Decanoyl-CoA + Acetyl-CoA <=> CoA + 3-Oxododecanoyl-CoA (R04742, EC 2.3.1.16). Catalysed by acetyl-CoA acyltransferase 2: ACAA2; acetyl-CoA acyltransferase 1: ACAA1.
13) Decanoyl-CoA <=> trans-Dec-2-enoyl-CoA. Decanoyl-CoA + FAD <=> trans-Dec-2-enoyl-CoA + FADH2 (R04754, EC 1.3.3.6, 1.3.8.7, 1.3.8.8). Catalysed by acyl-CoA oxidase: ACOX1, ACOX3; acyl-CoA dehydrogenase: 104523008; long-chain-acyl-CoA dehydrogenase: ACADL.
14) trans-Dec-2-enoyl-CoA <=> (S)-Hydroxydecanoyl-CoA. (S)-Hydroxydecanoyl-CoA <=> trans-Dec-2-enoyl-CoA + H2O (R04744, EC 4.2.1.17). Catalysed by enoyl-CoA hydratase: ECHS1; enoyl-CoA hydratase / 3-hydroxyacyl-CoA dehydrogenase / 3,2-trans-enoyl-CoA isomerase: EHHADH; enoyl-CoA hydratase / long-chain 3-hydroxyacyl-CoA dehydrogenase: HADHA.
15) (S)-Hydroxydecanoyl-CoA <=> 3-Oxodecanoyl-CoA. (S)-Hydroxydecanoyl-CoA + NAD+ <=> 3-Oxodecanoyl-CoA + NADH + H+ (R04743, EC 1.1.1.211, 1.1.1.35). Catalysed by enoyl-CoA hydratase / 3-hydroxyacyl-CoA dehydrogenase / 3,2-trans-enoyl-CoA isomerase: EHHADH; enoyl-CoA hydratase / long-chain 3-hydroxyacyl-CoA dehydrogenase: HADHA.
16) 3-Oxodecanoyl-CoA <=> Octanoyl-CoA + Acetyl-CoA. Octanoyl-CoA + Acetyl-CoA <=> CoA + 3-Oxodecanoyl-CoA (R03778, EC 2.3.1.16). Catalysed by acetyl-CoA acyltransferase 2: ACAA2; acetyl-CoA acyltransferase 1: ACAA1.
17) Octanoyl-CoA <=> trans-Oct-2-enoyl-CoA. Octanoyl-CoA + FAD <=> trans-Oct-2-enoyl-CoA + FADH2 (R03777, EC 1.3.3.6, 1.3.8.7, 1.3.8.8). Catalysed by acyl-CoA oxidase: ACOX1, ACOX3; acyl-CoA dehydrogenase: 104523008; long-chain-acyl-CoA dehydrogenase: ACADL.
18) trans-Oct-2-enoyl-CoA <=> (S)-3-Hydroxyoctanoyl-CoA. (S)-3-Hydroxyoctanoyl-CoA <=> trans-Oct-2-enoyl-CoA + H2O (R04746, EC 4.2.1.17). Catalysed by enoyl-CoA hydratase: ECHS1; enoyl-CoA hydratase / 3-hydroxyacyl-CoA dehydrogenase / 3,2-trans-enoyl-CoA isomerase: EHHADH; enoyl-CoA hydratase / long-chain 3-hydroxyacyl-CoA dehydrogenase: HADHA.
19) (S)-3-Hydroxyoctanoyl-CoA <=> 3-Oxooctanoyl-CoA. (S)-3-Hydroxyoctanoyl-CoA + NAD+ <=> 3-Oxooctanoyl-CoA + NADH + H+ (R04745, EC 1.1.1.211, 1.1.1.35). Catalysed by enoyl-CoA hydratase / 3-hydroxyacyl-CoA dehydrogenase / 3,2-trans-enoyl-CoA isomerase: EHHADH; enoyl-CoA hydratase / long-chain 3-hydroxyacyl-CoA dehydrogenase: HADHA.
20) 3-Oxooctanoyl-CoA <=> Hexanoyl-CoA + Acetyl-CoA. Hexanoyl-CoA + Acetyl-CoA <=> CoA + 3-Oxooctanoyl-CoA (R04747, EC 2.3.1.16). Catalysed by acetyl-CoA acyltransferase 2: ACAA2; acetyl-CoA acyltransferase 1: ACAA1.
21) Hexanoyl-CoA <=> trans-Hex-2-enoyl-CoA. Hexanoyl-CoA + FAD <=> trans-Hex-2-enoyl-CoA + FADH2 (R04751, EC 1.3.3.6, 1.3.8.1, 1.3.8.5, 1.3.8.7, 1.3.8.8). Catalysed by acyl-CoA oxidase: ACOX1, ACOX3; butyryl-CoA dehydrogenase: ACADS (104532123); acyl-CoA dehydrogenase: 104523008; long-chain-acyl-CoA dehydrogenase: ACADL; short-chain 2-methylacyl-CoA dehydrogenase: ACADSB (104522889).
22) trans-Hex-2-enoyl-CoA <=> (S)-Hydroxyhexanoyl-CoA. (S)-Hydroxyhexanoyl-CoA <=> trans-Hex-2-enoyl-CoA + H2O (R04749, EC 4.2.1.17). Catalysed by enoyl-CoA hydratase: ECHS1; enoyl-CoA hydratase / 3-hydroxyacyl-CoA dehydrogenase / 3,2-trans-enoyl-CoA isomerase: EHHADH; enoyl-CoA hydratase / long-chain 3-hydroxyacyl-CoA dehydrogenase: HADHA.
23) (S)-Hydroxyhexanoyl-CoA <=> 3-Oxohexanoyl-CoA. (S)-Hydroxyhexanoyl-CoA + NAD+ <=> 3-Oxohexanoyl-CoA + NADH + H+ (R04748, EC 1.1.1.211, 1.1.1.35). Catalysed by enoyl-CoA hydratase / 3-hydroxyacyl-CoA dehydrogenase / 3,2-trans-enoyl-CoA isomerase: EHHADH; enoyl-CoA hydratase / long-chain 3-hydroxyacyl-CoA dehydrogenase: HADHA.
24) 3-Oxohexanoyl-CoA <=> Butanoyl-CoA + Acetyl-CoA. Acetyl-CoA + Butanoyl-CoA <=> CoA + 3-Oxohexanoyl-CoA (R01177, EC 2.3.1.16, 2.3.1.9). Catalysed by acetyl-CoA C-acetyltransferase: ACAT1 (104518520); acetyl-CoA acyltransferase 2: ACAA2; acetyl-CoA acyltransferase 1: ACAA1.
25) Butanoyl-CoA <=> Crotonoyl-CoA. Butanoyl-CoA + FAD <=> FADH2 + Crotonoyl-CoA (R01175, EC 1.3.3.6, 1.3.8.1, 1.3.8.7). Catalysed by acyl-CoA oxidase: ACOX1, ACOX3; butyryl-CoA dehydrogenase: ACADS; acyl-CoA dehydrogenase: 104523008; short-chain 2-methylacyl-CoA dehydrogenase: ACADSB.
26) Crotonoyl-CoA <=> (S)-3-Hydroxybutanoyl-CoA. (S)-3-Hydroxybutanoyl-CoA <=> Crotonoyl-CoA + H2O (R03026, EC 4.2.1.17). Catalysed by enoyl-CoA hydratase: ECHS1; enoyl-CoA hydratase / 3-hydroxyacyl-CoA dehydrogenase / 3,2-trans-enoyl-CoA isomerase: EHHADH; enoyl-CoA hydratase / long-chain 3-hydroxyacyl-CoA dehydrogenase: HADHA.
27) (S)-3-Hydroxybutanoyl-CoA <=> Acetoacetyl-CoA. (S)-3-Hydroxybutanoyl-CoA + NAD+ <=> Acetoacetyl-CoA + NADH + H+ (R01975, EC 1.1.1.35). Catalysed by enoyl-CoA hydratase / 3-hydroxyacyl-CoA dehydrogenase / 3,2-trans-enoyl-CoA isomerase: EHHADH.
28) Acetoacetyl-CoA <=> Acetyl-CoA. 2 Acetyl-CoA <=> CoA + Acetoacetyl-CoA (R00238, EC 2.3.1.16, 2.3.1.9). Catalysed by acetyl-CoA C-acetyltransferase: ACAT1; acetyl-CoA acyltransferase 2: ACAA2; acetyl-CoA acyltransferase 1: ACAA1.

[Fatty acid elongation in mitochondria (module M00085, complete in this genome)]
1) Acyl-CoA + Acetyl-CoA => 3-Oxoacyl-CoA. Acyl-CoA + Acetyl-CoA <=> CoA + 3-Oxoacyl-CoA (R00391, EC 2.3.1.16). Catalysed by acetyl-CoA acyltransferase 2: ACAA2.
2) 3-Oxoacyl-CoA => (3S)-3-Hydroxyacyl-CoA. (3S)-3-Hydroxyacyl-CoA + NAD+ <=> 3-Oxoacyl-CoA + NADH + H+ (R01778, EC 1.1.1.211). Catalysed by enoyl-CoA hydratase / long-chain 3-hydroxyacyl-CoA dehydrogenase: HADHA.
3) (3S)-3-Hydroxyacyl-CoA => trans-2,3-Dehydroacyl-CoA. (3S)-3-Hydroxyacyl-CoA <=> trans-2,3-Dehydroacyl-CoA + H2O (R02685, EC 4.2.1.17). Catalysed by enoyl-CoA hydratase: ECHS1; enoyl-CoA hydratase / long-chain 3-hydroxyacyl-CoA dehydrogenase: HADHA.
4) trans-2,3-Dehydroacyl-CoA => Acyl-CoA. Acyl-CoA + NADP+ <=> trans-2,3-Dehydroacyl-CoA + NADPH + H+ (R07162, EC 1.3.1.38). Catalysed by mitochondrial enoyl-[acyl-carrier protein] reductase / trans-2-enoyl-CoA reductase: MECR.
5) From the substrate of step 1: Butanoyl-CoA + Acetyl-CoA <=> 3-Oxohexanoyl-CoA. Reaction R01177 (ACAT1, ACAA2, ACAA1), as in step 24 of module M00087.
6) 3-Oxohexanoyl-CoA <=> (S)-Hydroxyhexanoyl-CoA. Reaction R04748 (EHHADH, HADHA), as in step 23 of module M00087.
7) (S)-Hydroxyhexanoyl-CoA <=> trans-Hex-2-enoyl-CoA. Reaction R04749 (ECHS1, EHHADH, HADHA), as in step 22 of module M00087.
8) trans-Hex-2-enoyl-CoA <=> Hexanoyl-CoA. trans-Hex-2-enoyl-CoA + NADPH + H+ <=> Hexanoyl-CoA + NADP+ (R06985, EC 1.3.1.38). Catalysed by mitochondrial enoyl-[acyl-carrier protein] reductase / trans-2-enoyl-CoA reductase: MECR.
9) Hexanoyl-CoA + Acetyl-CoA <=> 3-Oxooctanoyl-CoA. Reaction R04747 (ACAA2, ACAA1), as in step 20 of module M00087.
10) 3-Oxooctanoyl-CoA <=> (S)-3-Hydroxyoctanoyl-CoA. Reaction R04745 (EHHADH, HADHA), as in step 19 of module M00087.
11) (S)-3-Hydroxyoctanoyl-CoA <=> trans-Oct-2-enoyl-CoA. Reaction R04746 (ECHS1, EHHADH, HADHA), as in step 18 of module M00087.
12) trans-Oct-2-enoyl-CoA <=> Octanoyl-CoA. Octanoyl-CoA + NADP+ <=> trans-Oct-2-enoyl-CoA + NADPH + H+ (R03776, EC 1.3.1.38). Catalysed by mitochondrial enoyl-[acyl-carrier protein] reductase / trans-2-enoyl-CoA reductase: MECR.
13) Octanoyl-CoA + Acetyl-CoA <=> 3-Oxodecanoyl-CoA. Reaction R03778 (ACAA2, ACAA1), as in step 16 of module M00087.
14) 3-Oxodecanoyl-CoA <=> (S)-Hydroxydecanoyl-CoA. Reaction R04743 (EHHADH, HADHA), as in step 15 of module M00087.
15) (S)-Hydroxydecanoyl-CoA <=> trans-Dec-2-enoyl-CoA. Reaction R04744 (ECHS1, EHHADH, HADHA), as in step 14 of module M00087.
16) trans-Dec-2-enoyl-CoA <=> Decanoyl-CoA. Decanoyl-CoA + NADP+ <=> trans-Dec-2-enoyl-CoA + NADPH + H+ (R04753, EC 1.3.1.38). Catalysed by mitochondrial enoyl-[acyl-carrier protein] reductase / trans-2-enoyl-CoA reductase: MECR.
17) Decanoyl-CoA + Acetyl-CoA <=> 3-Oxododecanoyl-CoA. Reaction R04742 (ACAA2, ACAA1), as in step 12 of module M00087.
18) 3-Oxododecanoyl-CoA <=> (S)-3-Hydroxydodecanoyl-CoA. Reaction R04741 (EHHADH, HADHA), as in step 11 of module M00087.
19) (S)-3-Hydroxydodecanoyl-CoA <=> 2-trans-Dodecenoyl-CoA. Reaction R04170 (ECHS1, EHHADH, HADHA), as in step 10 of module M00087.
20) 2-trans-Dodecenoyl-CoA <=> Lauroyl-CoA. Lauroyl-CoA + NADP+ <=> 2-trans-Dodecenoyl-CoA + NADPH + H+ (R03856, EC 1.3.1.38). Catalysed by mitochondrial enoyl-[acyl-carrier protein] reductase / trans-2-enoyl-CoA reductase: MECR.
21) Lauroyl-CoA + Acetyl-CoA <=> 3-Oxotetradecanoyl-CoA. Reaction R03858 (ACAA2, ACAA1), as in step 8 of module M00087.
22) 3-Oxotetradecanoyl-CoA <=> (S)-3-Hydroxytetradecanoyl-CoA. Reaction R04739 (EHHADH, HADHA), as in step 7 of module M00087.
23) (S)-3-Hydroxytetradecanoyl-CoA <=> trans-Tetradec-2-enoyl-CoA. Reaction R04740 (ECHS1, EHHADH, HADHA), as in step 6 of module M00087.
24) trans-Tetradec-2-enoyl-CoA <=> Tetradecanoyl-CoA. Tetradecanoyl-CoA + NADP+ <=> trans-Tetradec-2-enoyl-CoA + NADPH + H+ (R03989, EC 1.3.1.38). Catalysed by mitochondrial enoyl-[acyl-carrier protein] reductase / trans-2-enoyl-CoA reductase: MECR.
25) Tetradecanoyl-CoA + Acetyl-CoA <=> 3-Oxopalmitoyl-CoA. Reaction R03991 (ACAA2, ACAA1), as in step 4 of module M00087.
26) 3-Oxopalmitoyl-CoA <=> (S)-3-Hydroxyhexadecanoyl-CoA. Reaction R04737 (EHHADH, HADHA), as in step 3 of module M00087.
27) (S)-3-Hydroxyhexadecanoyl-CoA <=> trans-Hexadec-2-enoyl-CoA. Reaction R04738 (ECHS1, EHHADH, HADHA), as in step 2 of module M00087.
28) trans-Hexadec-2-enoyl-CoA <=> Palmitoyl-CoA. Palmitoyl-CoA + NADP+ <=> trans-Hexadec-2-enoyl-CoA + NADPH + H+ (R01278, EC 1.3.1.38). Catalysed by mitochondrial enoyl-[acyl-carrier protein] reductase / trans-2-enoyl-CoA reductase: MECR.

[Pentose phosphate pathway (Pentose phosphate cycle) (module M00004, complete in this genome)]
1) beta-D-Glucose 6-phosphate <=> D-Glucono-1,5-lactone 6-phosphate. beta-D-Glucose 6-phosphate + NADP+ <=> D-Glucono-1,5-lactone 6-phosphate + NADPH + H+ (R02736, EC 1.1.1.363, 1.1.1.49). Catalysed by hexose-6-phosphate dehydrogenase: H6PD (104527207).
2) D-Glucono-1,5-lactone 6-phosphate <=> 6-Phospho-D-gluconate. D-Glucono-1,5-lactone 6-phosphate + H2O <=> 6-Phospho-D-gluconate (R02035, EC 3.1.1.31). Catalysed by hexose-6-phosphate dehydrogenase: H6PD.
3) 6-Phospho-D-gluconate <=> D-Ribulose 5-phosphate. 6-Phospho-D-gluconate + NADP+ <=> D-Ribulose 5-phosphate + CO2 + NADPH + H+ (R01528, EC 1.1.1.44). Catalysed by 6-phosphogluconate dehydrogenase: PGD (104518336). Alternatively: 6-Phospho-D-gluconate + NAD+ <=> D-Ribulose 5-phosphate + CO2 + NADH + H+ (R10221, EC 1.1.1.343). Catalysed by 6-phosphogluconate dehydrogenase: PGD.
4) D-Ribulose 5-phosphate <=> D-Xylulose 5-phosphate (R01529, EC 5.1.3.1). Catalysed by ribulose-phosphate 3-epimerase: RPE (104519429).
5) From the product of step 3: D-Ribulose 5-phosphate <=> D-Ribose 5-phosphate. D-Ribose 5-phosphate <=> D-Ribulose 5-phosphate (R01056, EC 5.3.1.6). Catalysed by ribose 5-phosphate isomerase A: RPIA (104523563).
6) D-Ribose 5-phosphate + D-Xylulose 5-phosphate <=> Sedoheptulose 7-phosphate + D-Glyceraldehyde 3-phosphate. Sedoheptulose 7-phosphate + D-Glyceraldehyde 3-phosphate <=> D-Ribose 5-phosphate + D-Xylulose 5-phosphate (R01641, EC 2.2.1.1). Catalysed by transketolase: TKT (104523569).
7) Sedoheptulose 7-phosphate + D-Glyceraldehyde 3-phosphate <=> D-Erythrose 4-phosphate + D-Fructose 6-phosphate (R08575, EC 2.2.1.2). Catalysed by transaldolase: TALDO1 (104524133).
8) D-Erythrose 4-phosphate + D-Xylulose 5-phosphate <=> D-Fructose 6-phosphate + D-Glyceraldehyde 3-phosphate. D-Fructose 6-phosphate + D-Glyceraldehyde 3-phosphate <=> D-Erythrose 4-phosphate + D-Xylulose 5-phosphate (R01067, EC 2.2.1.1). Catalysed by transketolase: TKT.
9) D-Fructose 6-phosphate <=> alpha-D-Glucose 6-phosphate. alpha-D-Glucose 6-phosphate <=> D-Fructose 6-phosphate (R13199, EC 5.3.1.9). Catalysed by glucose-6-phosphate isomerase: GPI (104520698).
10) alpha-D-Glucose 6-phosphate <=> beta-D-Glucose 6-phosphate (R02739, EC 5.3.1.9). Catalysed by glucose-6-phosphate isomerase: GPI.

[Glycolysis (Embden-Meyerhof pathway), glucose => pyruvate (module M00001, complete in this genome)]
1) alpha-D-Glucose <=> alpha-D-Glucose 6-phosphate. ATP + alpha-D-Glucose <=> ADP + alpha-D-Glucose 6-phosphate (R01786, EC 2.7.1.1). Catalysed by hexokinase: 104524158, HKDC1 (104528495), HK1 (104529267).
2) alpha-D-Glucose 6-phosphate <=> D-Fructose 6-phosphate. Reaction R13199 (GPI), as in step 9 of module M00004.
3) D-Fructose 6-phosphate <=> D-Fructose 1,6-bisphosphate. ATP + D-Fructose 6-phosphate <=> ADP + D-Fructose 1,6-bisphosphate (R00756, EC 2.7.1.11). Catalysed by 6-phosphofructokinase 1: 104526086, PFKP (104529385).
4) D-Fructose 1,6-bisphosphate <=> Glycerone phosphate + D-Glyceraldehyde 3-phosphate (R01068, EC 4.1.2.13). Catalysed by fructose-bisphosphate aldolase, class I: 104518854, 104532903.
5) Glycerone phosphate <=> D-Glyceraldehyde 3-phosphate. D-Glyceraldehyde 3-phosphate <=> Glycerone phosphate (R01015, EC 5.3.1.1). Catalysed by triosephosphate isomerase (TIM): TPI1 (104526425).
6) D-Glyceraldehyde 3-phosphate <=> 3-Phospho-D-glyceroyl phosphate. D-Glyceraldehyde 3-phosphate + Orthophosphate + NAD+ <=> 3-Phospho-D-glyceroyl phosphate + NADH + H+ (R01061, EC 1.2.1.12). Catalysed by glyceraldehyde 3-phosphate dehydrogenase (phosphorylating): GAPDH (104518546).
7) 3-Phospho-D-glyceroyl phosphate <=> 3-Phospho-D-glycerate. ATP + 3-Phospho-D-glycerate <=> ADP + 3-Phospho-D-glyceroyl phosphate (R01512, EC 2.7.2.3). Catalysed by phosphoglycerate kinase: PGK1 (104525788).
8) 3-Phospho-D-glycerate <=> 2-Phospho-D-glycerate. 2-Phospho-D-glycerate <=> 3-Phospho-D-glycerate (R01518, EC 5.4.2.11). Catalysed by 2,3-bisphosphoglycerate-dependent phosphoglycerate mutase: 104518367; bisphosphoglycerate/phosphoglycerate mutase: BPGM (104529043).
9) 2-Phospho-D-glycerate <=> Phosphoenolpyruvate. 2-Phospho-D-glycerate <=> Phosphoenolpyruvate + H2O (R00658, EC 4.2.1.11). Catalysed by enolase 1/2/3: 104524573, 104526141; enolase 4: ENO4 (104526806).
10) Phosphoenolpyruvate <=> Pyruvate. ATP + Pyruvate <=> ADP + Phosphoenolpyruvate (R00200, EC 2.7.1.40). Catalysed by pyruvate kinase: PKM (104518580).

[Gluconeogenesis, oxaloacetate => fructose-6P (module M00003, complete in this genome)]
1) Oxaloacetate <=> Phosphoenolpyruvate. GTP + Oxaloacetate <=> GDP + Phosphoenolpyruvate + CO2 (R00431, EC 4.1.1.32). Catalysed by phosphoenolpyruvate carboxykinase (GTP): PCK1 (104522663). Alternatively: ITP + Oxaloacetate <=> IDP + Phosphoenolpyruvate + CO2 (R00726, EC 4.1.1.32). Catalysed by phosphoenolpyruvate carboxykinase (GTP): PCK1.
2) Phosphoenolpyruvate <=> 2-Phospho-D-glycerate. Reaction R00658 (104524573, 104526141, ENO4), as in step 9 of module M00001.
3) 2-Phospho-D-glycerate <=> 3-Phospho-D-glycerate. Reaction R01518 (104518367, BPGM), as in step 8 of module M00001.
4) 3-Phospho-D-glycerate <=> 3-Phospho-D-glyceroyl phosphate. Reaction R01512 (PGK1), as in step 7 of module M00001.
5) 3-Phospho-D-glyceroyl phosphate <=> D-Glyceraldehyde 3-phosphate. Reaction R01061 (GAPDH), as in step 6 of module M00001.
6) D-Glyceraldehyde 3-phosphate <=> Glycerone phosphate. Reaction R01015 (TPI1), as in step 5 of module M00001.
7) Glycerone phosphate + D-Glyceraldehyde 3-phosphate <=> D-Fructose 1,6-bisphosphate. Reaction R01068 (104518854, 104532903), as in step 4 of module M00001.
8) D-Fructose 1,6-bisphosphate <=> D-Fructose 6-phosphate. D-Fructose 1,6-bisphosphate + H2O <=> D-Fructose 6-phosphate + Orthophosphate (R00762, EC 3.1.3.11). Catalysed by fructose-1,6-bisphosphatase I: 104518618, 104519224.

[Adenine ribonucleotide degradation, AMP => Urate (module M00958, complete in this genome)]
1) AMP <=> IMP. AMP + H2O <=> IMP + Ammonia (R00181, EC 3.5.4.6). Catalysed by AMP deaminase: AMPD2 (104525160), AMPD1 (104531551), AMPD3 (104532383).
2) IMP <=> Inosine. IMP + H2O <=> Inosine + Orthophosphate (R01126, EC 3.1.3.5). Catalysed by 5'-nucleotidase: 104518061, 104519098, NT5C2 (104521904), NT5C1A (104522033), NT5C (104522826), NT5M (104531180); 5'-nucleotidase: NT5E (104530048).
3) From the substrate of step 1: AMP <=> Adenosine. AMP + H2O <=> Adenosine + Orthophosphate (R00183, EC 3.1.3.5). Catalysed by 5'-nucleotidase: 104518061, 104519098, NT5C2, NT5C1A, NT5C, NT5M; 5'-nucleotidase: NT5E.
4) Adenosine <=> Inosine. Adenosine + H2O <=> Inosine + Ammonia (R01560, EC 3.5.4.4). Catalysed by adenosine deaminase: ADA (104520593); purine-nucleoside/S-methyl-5'-thioadenosine phosphorylase / adenosine deaminase: 104517849; adenosine deaminase CECR1: ADA2 (104531393).
5) Inosine <=> Hypoxanthine. Inosine + Orthophosphate <=> Hypoxanthine + alpha-D-Ribose 1-phosphate (R01863, EC 2.4.2.1). Catalysed by purine-nucleoside phosphorylase: PNP (104525058); purine-nucleoside/S-methyl-5'-thioadenosine phosphorylase / adenosine deaminase: 104517849.
6) Hypoxanthine <=> Xanthine. Hypoxanthine + NAD+ + H2O <=> Xanthine + NADH + H+ (R01768, EC 1.17.1.4). Catalysed by xanthine dehydrogenase/oxidase: XDH (104522900). Alternatively: Hypoxanthine + Oxygen + H2O <=> Xanthine + Hydrogen peroxide (R01769, EC 1.17.3.2). Catalysed by xanthine dehydrogenase/oxidase: XDH.
7) Xanthine <=> Urate. Xanthine + NAD+ + H2O <=> Urate + NADH + H+ (R02103, EC 1.17.1.4). Catalysed by xanthine dehydrogenase/oxidase: XDH. Alternatively: Xanthine + H2O + Oxygen <=> Urate + Hydrogen peroxide (R02107, EC 1.17.3.2). Catalysed by xanthine dehydrogenase/oxidase: XDH.
